Path2Models BMID000000140241: Steroid degradation
Organism: Syntrophus aciditrophicus (strain SB)
6 reactions.
The model assigns no subsystems; reactions are grouped by the KEGG pathway of their KEGG reaction, so a group may be only a fragment of its pathway. Arrows are two-way because the pipeline did not curate directions.

1. 3,4-Dihydroxy-9,10-secoandrosta-1,3,5(10)-triene-9,17-dione:oxygen 4,5-oxidoreductase (decyclizing), EC 1.13.11.25
   H(+) + 3-Hydroxy-5,9,17-trioxo-4,5:9,10-disecoandrosta-1(10),2-dien-4-oate ⇌ 3,4-dihydroxy-9,10-secoandrosta-1,3,5(10)-triene-9,17-dione + dioxygen  (intracellular)

2. 3-hydroxy-9,10-secoandrosta-1,3,5(10)-triene-9,17-dione,FMNH2:oxygen oxidoreductase, EC 1.14.14.12
   H(+) + H2O + 3,4-dihydroxy-9,10-secoandrosta-1,3,5(10)-triene-9,17-dione + flavin mononucleotide ⇌ FMNH2 + dioxygen + 3-hydroxy-9,10-secoandrosta-1,3,5(10)-triene-9,17-dione  (intracellular)

3. R09885
   3-hydroxy-9,10-secoandrosta-1,3,5(10)-triene-9,17-dione ⇌ 9alpha-hydroxyandrosta-1,4-diene-3,17-dione  (intracellular)

4. androsta-1,4-diene-3,17-dione,NADH:oxygen oxidoreductase (9alpha-hydroxylating), EC 1.14.13.142
   H2O + 9alpha-hydroxyandrosta-1,4-diene-3,17-dione + NAD(+) ⇌ H(+) + NADH(2-) + androsta-1,4-diene-3,17-dione + dioxygen  (intracellular)

5. androstenedione:acceptor Delta1-oxidoreductase, EC 1.3.99.4
   androstenedione + an oxidized electron acceptor ⇌ AH2 + androsta-1,4-diene-3,17-dione  (intracellular)

6. 4,5:9,10-diseco-3-hydroxy-5,9,17-trioxoandrosta-1(10),2-diene-4-oate hydrolase ( (2Z,4Z)-2-hydroxyhexa-2,4-dienoate-forming), EC 3.7.1.17
   H2O + 3-Hydroxy-5,9,17-trioxo-4,5:9,10-disecoandrosta-1(10),2-dien-4-oate ⇌ H(+) + 2-Hydroxy-cis-hex-2,4-dienoate + 9,17-dioxo-1,2,3,4,10,19-hexanorandrostan-5-oate  (intracellular)